One subsystem of 1679444.0 (lanl/friendlyNets), a genome-scale metabolic model of Neoakkermansia glycaniphila: 3 reactions and 4 genes.
The model file names no subsystems; reactions are grouped by the subsystem or pathway that their identifiers have in BiGG, VMH, KEGG or MetaCyc, so a group may be only a fragment of its pathway.

1. adenosine 3',5'-bisphosphate,sulfite:oxidized-thioredoxin oxidoreductase (3'-phosphoadenosine-5'-phosphosulfate -forming), EC 1.8.4.8
   3-phosphoadenylylsulfate + trdrd → Adenosine 3-5-bisphosphate + H+ + Sulfite + trdox  (cytosol)
   Genes: SEH88932.1 or SEH98843.1

2. hydrogen-sulfide:NADP+ oxidoreductase, EC 1.8.1.2, 1.8.2.2
   3 H2O + 3 NADP + H2S ⇌ 3 NADPH + 3 H+ + Sulfite  (cytosol)
   Genes: SEH77939.1 and SEH97986.1

3. hydrogen-sulfide:flavocytochrome c oxidoreductase, EC 1.8.2.3
   2 Cytochrome c3+ + H2S → S + H+ + 2 Cytochrome c2+  (cytosol)

Genes: SEH88932.1, SEH98843.1, SEH77939.1, SEH97986.1

Subsystem: Sulfur metabolism